One subsystem of BL7 (wtscott31/megasphaera-mjr8396c-gem), a genome-scale metabolic model of an organism or community that the file does not name: 21 reactions and 18 genes.

1. L-Glutamate:NAD+ oxidoreductase (deaminating), EC 1.4.1.2
   H2O + L-Glutamate + NAD <-> H+ + NH3 + 2-Oxoglutarate + NADH  (cytosol)
   Genes: APHX01000007_1_6 or APHX01000018_1_57

2. (S)-alpha-hydroxyglutarate dehydrogenase, EC 1.1.1.399
   NAD + (S)-2-Hydroxyglutarate <-> H+ + 2-Oxoglutarate + NADH  (cytosol)
   Genes: APHX01000041_1_13

3. rxn11732, EC 1.1.1.399
   NAD + 2-Hydroxyglutarate <-> H+ + 2-Oxoglutarate + NADH  (cytosol)
   Genes: APHX01000041_1_13

4. KETOGLUTREDUCT-RXN, EC 1.1.1.399
   NAD + (R)-2-Hydroxyglutarate <-> H+ + 2-Oxoglutarate + NADH  (cytosol)
   Genes: APHX01000041_1_13

5. lactoyl-CoA:propanoate CoA-transferase, EC 2.8.3.1
   Propionate + Lactoyl-CoA <-> H+ + L-Lactate + Propionyl-CoA  (cytosol)
   Genes: (APHX01000004_1_60 or APHX01000022_1_62 or APHX01000039_1_10 or APHX01000053_1_12 or APHX01000126_1_5) and APHX01000039_1_11

6. Acetyl-CoA:propanoate CoA-transferase, EC 2.8.3.1
   Acetyl-CoA + Propionate <-> Acetate + Propionyl-CoA  (cytosol)
   Genes: (APHX01000004_1_60 or APHX01000022_1_62 or APHX01000039_1_10 or APHX01000053_1_12 or APHX01000126_1_5) and APHX01000039_1_11

7. Butanoyl-CoA:acetate CoA-transferase, EC 2.8.3.1, 2.8.3.8
   Acetate + Butyryl-CoA <-> Acetyl-CoA + Butyrate  (cytosol)
   Genes: (APHX01000004_1_60 or APHX01000022_1_62 or APHX01000039_1_10 or APHX01000053_1_12 or APHX01000126_1_5) and APHX01000039_1_11

8. Acetoacetyl-CoA:acetate CoA-transferase, EC 2.8.3.1, 2.8.3.8
   Acetoacetyl-CoA + Acetate <-> Acetyl-CoA + Acetoacetate  (cytosol)
   Genes: (APHX01000004_1_60 or APHX01000039_1_10 or APHX01000053_1_12 or APHX01000126_1_5) and APHX01000039_1_11

9. (E)-Glutaconate CoA-transferase, EC 2.8.3.12
   H+ + Acetyl-CoA + Glutaconic acid <-> Acetate + Glutaconyl-1-CoA  (cytosol)

10. (E)-Glutaconate CoA-transferase, EC 2.8.3.12
   H+ + Acetyl-CoA + 2-Hydroxyglutarate <-> Acetate + 2-Hydroxyglutaryl-CoA  (cytosol)

11. rxn03798, EC 2.8.3.1
   Acetate + Lactoyl-CoA <-> H+ + L-Lactate + Acetyl-CoA  (cytosol)
   Genes: (APHX01000004_1_60 or APHX01000022_1_62 or APHX01000039_1_10 or APHX01000053_1_12 or APHX01000126_1_5) and APHX01000039_1_11

12. rxn03799, EC 2.8.3.12
   H+ + Acetyl-CoA + Acrylate <-> Acetate + Acrylyl-CoA  (cytosol)

13. Acyl-CoA:acetate CoA-transferase, EC 2.8.3.1, 2.8.3.8
   Acetate + Acyl-CoA -> H+ + Acetyl-CoA + Alkanate  (cytosol)
   Genes: (APHX01000004_1_60 or APHX01000022_1_62 or APHX01000039_1_10 or APHX01000053_1_12 or APHX01000126_1_5) and APHX01000039_1_11

14. 3-hydroxy-5-oxohexanoyl-CoA:acetate CoA-transferase, EC 2.8.3.1, 2.8.3.8
   H+ + Acetyl-CoA + 3-Hydroxy-5-oxohexanoate <-> Acetate + 3-Hydroxy-5-oxohexanoyl-CoA  (cytosol)
   Genes: (APHX01000004_1_60 or APHX01000022_1_62 or APHX01000039_1_10 or APHX01000053_1_12 or APHX01000126_1_5) and APHX01000039_1_11

15. Acetyl-CoA:hexanoate-CoA transferase, EC 2.8.3.1, 2.8.3.8
   Acetyl-CoA + Hexanoate <-> Acetate + Hexanoyl-CoA  (cytosol)
   Genes: (APHX01000004_1_60 or APHX01000022_1_62 or APHX01000039_1_10 or APHX01000053_1_12 or APHX01000126_1_5) and APHX01000039_1_11

16. (E)-Glutaconate CoA-transferase, EC 2.8.3.12
   H+ + Acetyl-CoA + (R)-2-Hydroxyglutarate <-> Acetate + 2-Hydroxyglutaryl-CoA  (cytosol)

17. (E)-Glutaconate CoA-transferase, EC 2.8.3.12
   H+ + Acetyl-CoA + (S)-2-Hydroxyglutarate <-> Acetate + 2-Hydroxyglutaryl-CoA  (cytosol)

18. rxn02768, EC 4.2.1.167
   H2O + Glutaconyl-1-CoA <-> 2-Hydroxyglutaryl-CoA  (cytosol)
   Genes: APHX01000004_1_63 and APHX01000004_1_64

19. Glutaconyl-1-CoA carboxy-lyase, EC 1.3.8.6
   Glutaconyl-1-CoA -> CO2 + Crotonyl-CoA  (cytosol)
   Genes: APHX01000004_1_65 or APHX01000023_1_102 or APHX01000032_1_9 or APHX01000038_1_34 or APHX01000142_1_3

20. Butyryl-CoA dehydrogenase (Etf complex), EC 1.3.1.109
   2 NADH + Crotonyl-CoA + 2 Oxidizedferredoxin -> 2 NAD + Butyryl-CoA + 2 Reducedferredoxin  (cytosol)
   Genes: APHX01000038_1_34 and APHX01000038_1_32 and APHX01000038_1_33

21. phenazine-1-carboxylic acid synthesis, step 2, EC 1.1.1.399
   H2O + 2-amino-2-deoxyisochorismic acid -> H+ + Pyruvate + trans-2,3-dihydro-3-hydroxyanthranilic acid  (cytosol)
   Genes: APHX01000041_1_13

Genes: APHX01000007_1_6, APHX01000018_1_57, APHX01000004_1_60, APHX01000022_1_62, APHX01000039_1_10, APHX01000053_1_12, APHX01000126_1_5, APHX01000039_1_11, APHX01000004_1_65, APHX01000023_1_102, APHX01000032_1_9, APHX01000038_1_34, APHX01000142_1_3, APHX01000004_1_63, APHX01000004_1_64, APHX01000041_1_13, APHX01000038_1_32, APHX01000038_1_33

Subsystem: L-glutamate degradation XI (reductive Stickland reaction)